One subsystem of BC07_30 (blhansen/GEM_method_review), a genome-scale metabolic model of an organism or community that the file does not name: 9 reactions.
The model file names no subsystems; reactions are grouped by the subsystem or pathway that their identifiers have in BiGG, VMH, KEGG or MetaCyc, so a group may be only a fragment of its pathway.

reaction | equation | compartment | EC | gene rule | PMID
N-acetyl-glucosamine lysosomal efflux | aldehydo-N-acetyl-D-glucosamine [lysosome] → aldehydo-N-acetyl-D-glucosamine [cytoplasm] | several | - | - | -
digalside hs intracellular transport | Digalactosylceramide [cytoplasm] ⇌ Digalactosylceramide [lysosome] | several | - | - | -
galactocerebroside intracellular transport | N-acyl-beta-D-galactosylsphingosine [cytoplasm] ⇌ N-acyl-beta-D-galactosylsphingosine [lysosome] | several | - | - | -
galactose efflux from lysosome | D-galactose [lysosome] → D-galactose [cytoplasm] | several | - | - | -
H2O transport, lysosomal | H2O [cytoplasm] ⇌ H2O [lysosome] | several | - | - | -
mannose efflux from lysosome | D-mannose [lysosome] → D-mannose [cytoplasm] | several | - | - | -
n2m2nmasn transport, extracellular to lysosome | N-Acetyl-beta-D-glucosaminyl-1,2-alpha-D-mannosyl-1,3-(N-acetyl-beta-D-glucosaminyl-1,2-alpha-D-mannosyl-1,6)-(N-acetyl-beta-D-glucosaminyl-1,4)-beta-D-mannosyl-1,4-N-acetyl-beta-D-glucosaminyl-R [extracellular space] → N-Acetyl-beta-D-glucosaminyl-1,2-alpha-D-mannosyl-1,3-(N-acetyl-beta-D-glucosaminyl-1,2-alpha-D-mannosyl-1,6)-(N-acetyl-beta-D-glucosaminyl-1,4)-beta-D-mannosyl-1,4-N-acetyl-beta-D-glucosaminyl-R [lysosome] | several | - | - | -
fatty acid intracellular transport | fatty acid anion [cytoplasm] ⇌ fatty acid anion [lysosome] | several | - | - | -
sphingosine intracellular transport | sphingosine(1+) [cytoplasm] ⇌ sphingosine(1+) [lysosome] | several | - | - | -

Subsystem: Transport, Lysosomal